Lactobacillus silagei JCM 19001 (Tjmoutinho/Lactobacillus): Butanoate metabolism
Organism: Secundilactobacillus silagei JCM 19001
3 reactions and 3 genes.
The model file names no subsystems; reactions are grouped by the subsystem or pathway that their identifiers have in BiGG, VMH, KEGG or MetaCyc, so a group may be only a fragment of its pathway.

1. (R,R)-Butane-2,3-diol:NAD+ oxidoreductase, EC 1.1.1.4
   NAD + BDOH <-> NADH + H+ + ACTN  (cytosol)
   Genes: 1302250_._3_._peg_._2118

2. (R)-Acetoin racemase, EC 5.1.2.4
   ACTN <-> (S)-Acetoin  (cytosol)
   Genes: 1302250_._3_._peg_._3291 or 1302250_._3_._peg_._3292

3. Acetoin:NAD+ oxidoreductase, EC 1.1.1.-, 1.1.1.304, 1.1.1.5
   NAD + ACTN <-> NADH + H+ + DTYL  (cytosol)
   Genes: 1302250_._3_._peg_._2118

Genes: 1302250_._3_._peg_._2118, 1302250_._3_._peg_._3291, 1302250_._3_._peg_._3292